Clostridium sp M62/1 (cgj-tang/MAMBO_MCMC_run): Pentose phosphate pathway
Organism: Clostridium sp. M62/1
12 reactions and 14 genes.
The model file names no subsystems; reactions are grouped by the subsystem or pathway that their identifiers have in BiGG, VMH, KEGG or MetaCyc, so a group may be only a fragment of its pathway.

1. 2-Deoxy-D-ribose-5-phosphate acetaldehyde-lyase, EC 4.1.2.4
   2-deoxy-D-ribose 5-phosphate(2-) <-> acetaldehyde + Glyceraldehyde 3-phosphate  (cytosol)
   Genes: 0000000.0.peg.2678

2. 2-dehydro-3-deoxy-D-gluconate-6-phosphate, EC 4.1.2.14
   2-Dehydro-3-deoxy-D-gluconate 6-phosphate <-> Glyceraldehyde 3-phosphate + pyruvate  (cytosol)
   Genes: 411486.3.peg.3097 or 411486.3.peg.3410

3. transaldolase, EC 2.2.1.2
   Glyceraldehyde 3-phosphate + Sedoheptulose 7-phosphate <-> D-Erythrose 4-phosphate + D-Fructose 6-phosphate  (cytosol)
   Genes: 411486.3.peg.1848

4. Sedoheptulose 1,7-bisphosphate D-glyceraldehyde-3-phosphate-lyase, EC 4.1.2.13
   Sedoheptulose 1,7-bisphosphate <-> Dihydroxyacetone phosphate + D-Erythrose 4-phosphate  (cytosol)
   Genes: 0000000.0.peg.3385

5. transketolase, EC 2.2.1.1
   D-Erythrose 4-phosphate + D-xylulose 5-phosphate(2-) <-> D-Fructose 6-phosphate + Glyceraldehyde 3-phosphate  (cytosol)
   Genes: 411486.3.peg.1731

6. transketolase, EC 2.2.1.1
   alpha-D-Ribose 5-phosphate + D-xylulose 5-phosphate(2-) <-> Glyceraldehyde 3-phosphate + Sedoheptulose 7-phosphate  (cytosol)
   Genes: 411486.3.peg.1731

7. ATPSedoheptulose 7-phosphate 1-phosphotransferase, EC 2.7.1.11
   ATP + Sedoheptulose 7-phosphate -> ADP + H+ + Sedoheptulose 1,7-bisphosphate  (cytosol)
   Genes: 0000000.0.peg.1601 or 0000000.0.peg.2952 or 0000000.0.peg.787

8. alpha-D-Glucose 6-phosphate ketol-isomerase, EC 5.3.1.9
   D-Glucose 6-phosphate <-> beta-D-glucose 6-phosphate  (cytosol)
   Genes: 0000000.0.peg.1740

9. 6-phosphogluconolactonase, EC 3.1.1.31
   6-phospho-D-glucono-1,5-lactone + H2O -> 6-Phospho-D-gluconate + H+  (cytosol)
   Genes: 411486.3.peg.2340

10. D-ribulokinase, EC 2.7.1.47
   ATP + D-ribulose -> ADP + H+ + D-ribulose 5-phosphate(2-)  (cytosol)
   Genes: 0000000.0.peg.2751

11. ribulose 5-phosphate 3-epimerase, EC 5.1.3.1
   D-ribulose 5-phosphate(2-) <-> D-xylulose 5-phosphate(2-)  (cytosol)
   Genes: 0000000.0.peg.139

12. ribose-5-phosphate isomerase, EC 5.3.1.6
   alpha-D-Ribose 5-phosphate <-> D-ribulose 5-phosphate(2-)  (cytosol)
   Genes: 411486.3.peg.3234

Genes: 0000000.0.peg.2678, 411486.3.peg.3097, 411486.3.peg.3410, 0000000.0.peg.3385, 0000000.0.peg.1740, 0000000.0.peg.1601, 0000000.0.peg.2952, 0000000.0.peg.787, 411486.3.peg.2340, 0000000.0.peg.2751, 0000000.0.peg.139, 411486.3.peg.3234, 411486.3.peg.1848, 411486.3.peg.1731